One subsystem of Empty model structure (h-escoffier/vibrio-natriegens-apparent-turnover-numbers-example-simulations), a genome-scale metabolic model of Homo sapiens: 17 reactions and 11 genes.
The model file names no subsystems; reactions are grouped by the subsystem or pathway that their identifiers have in BiGG, VMH, KEGG or MetaCyc, so a group may be only a fragment of its pathway.

1. PAICS2, EC 6.3.2.6
   5phosphoribosyl4carboxy5aminoimidazolec + aspartatec + ATPc → SAICARc + ADPc + Hc + Pic  (cytosol)
   Genes: PAICS

2. PAICS3, EC 4.3.2.2
   SAICARc ⇌ AICARc + fumaratec  (cytosol)
   Genes: ADSL

3. ATIC1, EC 2.1.2.3
   10formylTHFc + AICARc ⇌ FAICARc + THFc  (cytosol)
   Genes: ATIC

4. ATIC2, EC 2.1.2.3, 3.5.4.10
   FAICARc ⇌ H2Oc + IMPc  (cytosol)
   Genes: ATIC

5. PPAT, EC 2.4.2.14
   glutaminec + H2Oc + PRPPc → glutamatec + Ppic + 5phosphoribosylaminec  (cytosol)
   Genes: PPAT

6. UMPS1, EC 2.4.2.10
   orotatec + PRPPc ⇌ orotidine5phosphatec + Ppic  (cytosol)
   Genes: UMPS

7. UMPS2, EC 4.1.1.23
   Hc + orotidine5phosphatec → CO2c + UMPc  (cytosol)
   Genes: UMPS

8. GART1, EC 6.3.4.13
   ATPc + glycinec + 5phosphoribosylaminec → ADPc + GARc + Hc + Pic  (cytosol)
   Genes: GART

9. GART2, EC 2.1.2.2
   10formylTHFc + GARc → NformylGARc + Hc + THFc  (cytosol)
   Genes: GART

10. PFAS, EC 6.3.5.3
   ATPc + NformylGARc + glutaminec + H2Oc → ADPc + 5phosphoribosylformylglycinamidinec + glutamatec + Hc + Pic  (cytosol)
   Genes: PFAS

11. GART3, EC 6.3.3.1
   ATPc + 5phosphoribosylformylglycinamidinec → ADPc + AIRc + 2 Hc + Pic  (cytosol)
   Genes: GART

12. CAD2, EC 2.1.3.2
   aspartatec + carbamoylphosphatec ⇌ NcarbamoylLaspartatec + Hc + Pic  (cytosol)
   Genes: CAD

13. CAD3, EC 3.5.2.3
   NcarbamoylLaspartatec + Hc ⇌ Sdihydroorotatec + H2Oc  (cytosol)
   Genes: CAD

14. GMP synthase, EC 6.3.5.2
   ATPc + glutaminec + H2Oc + xanthosine5Pc → AMPc + glutamatec + Ppic + GMPc + 2 Hc  (cytosol)
   Genes: GMPS

15. ADSL, EC 4.3.2.2
   adenylosuccinatec ⇌ AMPc + fumaratec  (cytosol)
   Genes: ADSL

16. Adenylosuccinate synthase, EC 6.3.4.4
   aspartatec + GTPc + IMPc → adenylosuccinatec + GDPc + 2 Hc + Pic  (cytosol)
   Genes: ADSS2 or ADSS1

17. GMP synthase, EC 6.3.4.1, 6.3.5.2
   ATPc + NH3c + xanthosine5Pc → AMPc + GMPc + 2 Hc + Ppic  (cytosol)
   Genes: GMPS

Genes: PPAT, GART, PFAS, PAICS, ADSL, ATIC, ADSS2, ADSS1, GMPS, CAD, UMPS

Subsystem: Purine and Pyrimidine Biosynthesis